Fatty acid biosynthesis in [Clostridium] sp. CAG:768 (metagenomic species pangenome msp_0909)
Subsystem of Gut microbiome atlas model msp_0909, a genome-scale metabolic model of [Clostridium] sp. CAG:768 (metagenomic species pangenome msp_0909). It holds 41 reactions.
The model file names no subsystems; reactions are grouped by the subsystem or pathway that their identifiers have in BiGG, VMH, KEGG or MetaCyc, so a group may be only a fragment of its pathway.

reaction | equation | compartment | EC | gene rule | PMID
Acetyl-CoA:carbon-dioxide ligase (ADP-forming) | ATP + Acetyl-CoA + H2CO3 <-> ADP + Phosphate + H+ + Malonyl-CoA | cytosol | 6.4.1.2 | - | -
malonyl-ACP:[acyl-carrier-protein] transferase | Malonyl-CoA + ACP <-> CoA + Malonyl-acyl-carrierprotein- | cytosol | 2.3.1.0, 2.3.1.39, 2.3.1.85, 2.3.1.86 | - | -
Octanoyl-[acyl-carrier protein]:malonyl-[acyl-carrier-protein] | H+ + Octanoyl-ACP + Malonyl-acyl-carrierprotein- -> CO2 + 3-oxodecanoyl-acp + ACP | cytosol | 2.3.1.41, 2.3.1.85, 2.3.1.86, 2.3.1.179, 2.3.1.180 | - | -
(3R)-3-Hydroxydecanoyl-[acyl-carrier-protein]:NADP+ oxidoreductase | NADPH + H+ + 3-oxodecanoyl-acp -> NADP + (R)-3-Hydroxydecanoyl-[acyl-carrier protein] | cytosol | 1.1.1.100, 2.3.1.85, 2.3.1.86 | - | -
(3R)-3-Hydroxybutanoyl-[acyl-carrier-protein] hydro-lyase | (R)-3-Hydroxydecanoyl-[acyl-carrier protein] <-> H2O + (2E)-Decenoyl-[acp] | cytosol | 2.3.1.85, 2.3.1.86, 4.2.1.58, 4.2.1.60, 4.2.1.61 | - | -
Decanoyl-[acyl-carrier protein]:malonyl-CoA | NADH + H+ + (2E)-Decenoyl-[acp] -> NAD + Decanoyl-ACP | cytosol | 1.3.1.9, 2.3.1.86 | - | -
Decanoyl-[acyl-carrier protein]:malonyl-[acyl-carrier-protein] | H+ + Decanoyl-ACP + Malonyl-acyl-carrierprotein- -> CO2 + 3-oxododecanoyl-acp + ACP | cytosol | 2.3.1.41, 2.3.1.85, 2.3.1.86, 2.3.1.179, 2.3.1.180 | - | -
(3R)-3-Hydroxydodecanoyl-[acyl-carrier-protein]:NADP+ oxidoreductase | NADPH + H+ + 3-oxododecanoyl-acp -> NADP + D-3-Hydroxydodecanoyl-[acp] | cytosol | 1.1.1.100, 2.3.1.85, 2.3.1.86 | - | -
(3R)-3-Hydroxybutanoyl-[acyl-carrier-protein] hydro-lyase | D-3-Hydroxydodecanoyl-[acp] <-> H2O + (2E)-Dodecenoyl-[acp] | cytosol | 2.3.1.85, 2.3.1.86, 4.2.1.58, 4.2.1.60, 4.2.1.61 | - | -
Dodecanoyl-[acyl-carrier protein]:malonyl-CoA | NADH + H+ + (2E)-Dodecenoyl-[acp] -> NAD + Dodecanoyl-ACP | cytosol | 1.3.1.9, 2.3.1.86 | - | -
dodecanoyl-[acyl-carrier-protein]:malonyl-[acyl-carrier-protein] | H+ + Dodecanoyl-ACP + Malonyl-acyl-carrierprotein- -> CO2 + 3-oxotetradecanoyl-acp + ACP | cytosol | 2.3.1.41, 2.3.1.85, 2.3.1.86, 2.3.1.179, 2.3.1.180 | - | -
(3R)-3-Hydroxytetradecanoyl-[acyl-carrier-protein]:NADP+ | NADPH + H+ + 3-oxotetradecanoyl-acp -> NADP + HMA | cytosol | 1.1.1.100, 2.3.1.85, 2.3.1.86 | - | -
(3R)-3-Hydroxypalmitoyl-[acyl-carrier-protein] hydro-lyase | HMA <-> H2O + (2E)-Tetradecenoyl-[acp] | cytosol | 2.3.1.85, 2.3.1.86, 4.2.1.61 | - | -
Tetradecanoyl-[acyl-carrier protein]:malonyl-CoA | NADH + H+ + (2E)-Tetradecenoyl-[acp] -> NAD + Myristoyl-ACP | cytosol | 1.3.1.9, 2.3.1.86 | - | -
Tetradecanoyl-[acyl-carrier protein]:malonyl-[acyl-carrier-protein] | H+ + Myristoyl-ACP + Malonyl-acyl-carrierprotein- -> CO2 + 3-oxohexadecanoyl-acp + ACP | cytosol | 2.3.1.41, 2.3.1.85, 2.3.1.86, 2.3.1.179, 2.3.1.180 | - | -
(3R)-3-Hydroxypalmitoyl-[acyl-carrier-protein]:NADP+ oxidoreductase | NADPH + H+ + 3-oxohexadecanoyl-acp -> NADP + R-3-hydroxypalmitoyl-acyl-carrierprotein- | cytosol | 1.1.1.100, 2.3.1.85, 2.3.1.86 | - | -
(3R)-3-Hydroxypalmitoyl-[acyl-carrier-protein] hydro-lyase | R-3-hydroxypalmitoyl-acyl-carrierprotein- <-> H2O + (2E)-Hexadecenoyl-[acp] | cytosol | 2.3.1.85, 2.3.1.86, 4.2.1.61 | - | -
Hexadecanoyl-[acyl-carrier protein]:malonyl-CoA | NADH + H+ + (2E)-Hexadecenoyl-[acp] -> NAD + hexadecanoyl-acp | cytosol | 1.3.1.9, 2.3.1.86 | - | -
Hexadecanoyl-[acyl-carrier protein:malonyl-CoA | NADPH + H+ + (2E)-Hexadecenoyl-[acp] -> NADP + hexadecanoyl-acp | cytosol | 1.3.1.10, 2.3.1.85 | - | -
Tetradecanoyl-[acyl-carrier protein]:malonyl-CoA | NADPH + H+ + (2E)-Tetradecenoyl-[acp] -> NADP + Myristoyl-ACP | cytosol | 1.3.1.10, 2.3.1.85 | - | -
Dodecanoyl-[acyl-carrier protein]: malonyl-CoA | NADPH + H+ + (2E)-Dodecenoyl-[acp] -> NADP + Dodecanoyl-ACP | cytosol | 1.3.1.10, 2.3.1.85 | - | -
Decanoyl-[acyl-carrier protein]:malonyl-CoA | NADPH + H+ + (2E)-Decenoyl-[acp] -> NADP + Decanoyl-ACP | cytosol | 1.3.1.10, 2.3.1.85 | - | -
butyryl-[acyl-carrier protein]:malonyl-[acyl-carrier-protein] | H+ + Butyryl-ACP + Malonyl-acyl-carrierprotein- -> CO2 + 3-Oxohexanoyl-[acp] + ACP | cytosol | 2.3.1.41, 2.3.1.85, 2.3.1.86, 2.3.1.179, 2.3.1.180 | - | -
(3R)-3-Hydroxyhexanoyl-[acyl-carrier-protein]:NADP+ oxidoreductase | NADPH + H+ + 3-Oxohexanoyl-[acp] -> NADP + D-3-Hydroxyhexanoyl-[acp] | cytosol | 1.1.1.100, 2.3.1.85, 2.3.1.86 | - | -
(3R)-3-Hydroxybutanoyl-[acyl-carrier-protein] hydro-lyase | D-3-Hydroxyhexanoyl-[acp] <-> H2O + (2E)-Hexenoyl-[acp] | cytosol | 2.3.1.85, 2.3.1.86, 4.2.1.58 | - | -
Hexanoyl-[acyl-carrier protein]:malonyl-CoA | NADH + H+ + (2E)-Hexenoyl-[acp] -> NAD + Hexanoyl-ACP | cytosol | 1.3.1.9, 2.3.1.86 | - | -
hexanoyl-[acyl-carrier protein]:malonyl-[acyl-carrier-protein] | H+ + Hexanoyl-ACP + Malonyl-acyl-carrierprotein- -> CO2 + 3-oxooctanoyl-acp + ACP | cytosol | 2.3.1.41, 2.3.1.85, 2.3.1.86, 2.3.1.179, 2.3.1.180 | - | -
(3R)-3-Hydroxyoctanoyl-[acyl-carrier-protein]:NADP+ oxidoreductase | NADPH + H+ + 3-oxooctanoyl-acp -> NADP + (R)-3-Hydroxyoctanoyl-[acyl-carrier protein] | cytosol | 1.1.1.100, 2.3.1.85, 2.3.1.86 | - | -
(3R)-3-Hydroxybutanoyl-[acyl-carrier-protein] hydro-lyase | (R)-3-Hydroxyoctanoyl-[acyl-carrier protein] <-> H2O + (2E)-Octenoyl-[acp] | cytosol | 2.3.1.85, 2.3.1.86, 4.2.1.58, 4.2.1.59, 4.2.1.61 | - | -
Octanoyl-[acyl-carrier protein]:malonyl-CoA | NADH + H+ + (2E)-Octenoyl-[acp] -> NAD + Octanoyl-ACP | cytosol | 1.3.1.9, 2.3.1.86 | - | -
Octanoyl-[acyl-carrier protein]:malonyl-CoA | NADPH + H+ + (2E)-Octenoyl-[acp] -> NADP + Octanoyl-ACP | cytosol | 1.3.1.10, 2.3.1.85 | - | -
Hexanoyl-[acyl-carrier protein]:oxoacyl- and enoyl-reducing and | NADPH + H+ + (2E)-Hexenoyl-[acp] -> NADP + Hexanoyl-ACP | cytosol | 1.3.1.10, 2.3.1.85 | - | -
Acyl-[acyl-carrier-protein]:malonyl-[acyl-carrier-protein] | H+ + Malonyl-acyl-carrierprotein- + Acetyl-ACP -> CO2 + Acetoacetyl-ACP + ACP | cytosol | 2.3.1.41, 2.3.1.85, 2.3.1.86, 2.3.1.179, 2.3.1.180 | - | -
(3R)-3-Hydroxybutanoyl-[acyl-carrier protein]:NADP+ oxidoreductase | NADP + (R)-3-Hydroxybutanoyl-[acyl-carrier protein] <-> NADPH + H+ + Acetoacetyl-ACP | cytosol | 1.1.1.100, 2.3.1.85, 2.3.1.86 | - | -
Palmitate:CoA ligase (AMP-forming) | ATP + CoA + H+ + Palmitate -> PPi + AMP + Palmitoyl-CoA | cytosol | 6.2.1.3 | - | -
(3R)-3-Hydroxybutanoyl-[acyl-carrier-protein] hydro-lyase | (R)-3-Hydroxybutanoyl-[acyl-carrier protein] <-> H2O + But-2-enoyl-[acyl-carrier protein] | cytosol | 4.2.1.58 | - | -
Butyryl-[acyl-carrier protein]:malonyl-CoA | NADH + H+ + But-2-enoyl-[acyl-carrier protein] -> NAD + Butyryl-ACP | cytosol | 1.3.1.9, 2.3.1.86 | - | -
Butyryl-[acyl-carrier protein]:malonyl-CoA | NADPH + H+ + But-2-enoyl-[acyl-carrier protein] -> NADP + Butyryl-ACP | cytosol | 1.3.1.10 | - | -
3oxoacyl-acp reductase (c18:0) | NADPH + H+ + 3-Oxostearoyl-[acp] -> NADP + 3-Hydroxystearoyl-[acp] | cytosol | 1.1.1.100 | - | -
3hydroxyacyl-acp dehydratase (c18:0) | H2O + (2E)-Octadecenoyl-[acp] -> 3-Hydroxystearoyl-[acp] | cytosol | 4.2.1.- | - | -
rxn07579 | NADH + H+ + (2E)-Octadecenoyl-[acp] -> NAD + Stearoyl-[acyl-carrier protein] | cytosol | 1.3.1.- | - | -